One subsystem of 161_or_mb1_mdr_rdr_dp_mb2_lib_bz_fix (JorgeAEP/JorgeEspejel_MasterThesis), a genome-scale metabolic model of an organism or community that the file does not name: 9 reactions and 3 genes.
The model file names no subsystems; reactions are grouped by the subsystem or pathway that their identifiers have in BiGG, VMH, KEGG or MetaCyc, so a group may be only a fragment of its pathway.

reaction | equation | compartment | EC | gene rule | PMID
Aldehyde dehydrogenase  aminoacetaldehyde  NAD | H2O + NAD+ + Aminoacetaldehyde C2H5NO => Glycine + 2 H+ + NADH | cytosol | - | - | -
Aldehyde dehydrogenase  pentanal  NAD | H2O + NAD+ + Pentanal => 2 H+ + NADH + Pentanoate | cytosol | 1.2.1.19, 1.2.1.24, 1.2.1.3 | - | -
Aldehyde dehydrogenase  hexanal  NAD | H2O + Hexanal + NAD+ => 2 H+ + Hexanoate (n-C6:0) + NADH | cytosol | 1.2.1.3, 1.2.1.36, 1.2.1.48, 1.2.1.5 | - | -
Beta glucosidase  cellobiose | Cellobiose + H2O => 2 D-Glucose | extracellular space | 3.2.1.21, 3.2.1.74 | JKJGDJ_03720 | -
5 dehydro 4 deoxyglucarate dehydratase | H+ + 5-Dehydro-4-deoxy-D-glucarate => 2 5 Dioxopentanoate + CO2 + H2O | cytosol | - | - | -
FORAMD | Formamide + H2O => Formate + Ammonium | cytosol | 3.5.1.49 | JKJGDJ_04948 | -
Inositol catabolic reactions  lumped | 2-Inosose + ATP => ADP + Dihydroxyacetone phosphate + 2 H+ + Malonate semialdehyde | cytosol | - | - | -
D sorbitol dehydrogenase | FAD + D-Sorbitol <=> FADH2 + L Sorbose | cytosol | 1.1.99.21 | - | -
Tartrate decarboxylase | H+ + L-tartrate => CO2 + (R)-Glycerate | cytosol | 4.1.1.73 | JKJGDJ_00215 | -

Subsystem: Carbohydrates and related molecules